Vitamin B6 metabolism in Gemella morbillorum
Subsystem of 29391.22 (emmamglass/ProbioticsAndWomensHealth), a genome-scale metabolic model of Gemella morbillorum. It holds 3 reactions and 3 genes.
The model file names no subsystems; reactions are grouped by the subsystem or pathway that their identifiers have in BiGG, VMH, KEGG or MetaCyc, so a group may be only a fragment of its pathway.
The model names genes by KEGG entries, such as gmo:NCTC11323_00298. These are probably homologs, not this organism's own genes.

1. O-Phospho-4-hydroxy-L-threonine phospho-lyase (adding water) (rxn03446_c), EC 4.2.3.1
   4-(Phosphonooxy)-threonine + H2O -> 4-Hydroxy-L-threonine + Phosphate  (cytosol)
   Genes: gmo:NCTC11323_00298 or ths:TES1_0052

2. NAD-dependent threonine 4-phosphate dehydrogenase (rxn03951_c), EC 1.1.1.262
   NAD + 4-(Phosphonooxy)-threonine <-> 2-Amino-3-oxo-4-phosphonooxybutyrate + NADH + H+  (cytosol)
   Genes: rhj:HZY79_12550

3. rxn05116 (rxn05116_c)
   H+ + 2-Amino-3-oxo-4-phosphonooxybutyrate -> 3-Amino-2-oxopropyl phosphate + CO2  (cytosol)
   Genes: rhj:HZY79_12550

Genes: gmo:NCTC11323_00298, ths:TES1_0052, rhj:HZY79_12550